One subsystem of 1358.1413 (emmamglass/ProbioticsAndWomensHealth), a genome-scale metabolic model of Lactococcus lactis: 14 reactions and 11 genes.
The model file names no subsystems; reactions are grouped by the subsystem or pathway that their identifiers have in BiGG, VMH, KEGG or MetaCyc, so a group may be only a fragment of its pathway.
The model names genes by KEGG entries, such as llt:CVCAS_0147. These are probably homologs, not this organism's own genes.

reaction | equation | compartment | EC | gene rule | PMID
5-Formyltetrahydrofolate Cyclo-Ligase | 5-Formyltetrahydrofolate + ATP -> 5-10-Methenyltetrahydrofolate + ADP + Phosphate | cytosol | 6.3.3.2 | llt:CVCAS_0147 or rum:CK1_06990 | -
N2-Formyl-N1-(5-phospho-D-ribosyl)glycinamide formyltransferase | 2 H+ + Tetrahydrofolate + N-Formyl-GAR <-> GAR + H2O + 5-10-Methenyltetrahydrofolate | cytosol | 2.1.2.2 | llk:LLKF_1642 | -
Methenyltetrahydrofolate Cyclohydrolase | H+ + 10-Formyltetrahydrofolate <-> H2O + 5-10-Methenyltetrahydrofolate | cytosol | 3.5.4.9 | lla:L76582 | -
Methylenetetrahydrofolate Dehydrogenase (Nadp+) | NADPH + 5-10-Methenyltetrahydrofolate <-> NADP + 5-10-Methylenetetrahydrofolate | cytosol | 1.5.1.5 | lla:L76582 | -
5-Methyltetrahydrofolate:Nad+ Oxidoreductase | NADH + H+ + 5-10-Methylenetetrahydrofolate <-> 5-Methyltetrahydrofolate + NAD | cytosol | 1.5.1.20 | llk:LLKF_1319 | -
5,10-methylenetetrahydrofolate reductase (FADH)-(NADP) | NADPH + H+ + 5-10-Methylenetetrahydrofolate <-> NADP + 5-Methyltetrahydrofolate | cytosol | 1.5.1.20 | llk:LLKF_1319 | -
Formate--Tetrahydrofolate Ligase | Tetrahydrofolate + ATP + Formate <-> 10-Formyltetrahydrofolate + ADP + Phosphate | cytosol | 6.3.4.3 | lld:P620_05395 or asac:ATHSA_0965 | -
10-Formyltetrahydrofolate:L-methionyl-tRNA N-formyltransferase | L-Methionyl-tRNA + 10-Formyltetrahydrofolate <-> N-Formylmethionyl-tRNA + H+ + Tetrahydrofolate | cytosol | 2.1.2.9 | bbgw:UT28_C0001G0808 or lla:L0362 | -
5,6,7,8-Tetrahydrofolate:Nadp+ Oxidoreductase | Folate + 2 NADPH + 2 H+ <-> 2 NADP + Tetrahydrofolate | cytosol | 1.5.1.3 | lla:L162872 or dml:Dmul_17300 | -
5,6,7,8-tetrahydrofolate:NADP+ oxidoreductase | NADP + Tetrahydrofolate <-> NADPH + H+ + Dihydrofolate | cytosol | 1.5.1.3 | lla:L162872 or dml:Dmul_17300 | -
Dihydrofolate:NAD+ oxidoreductase | NAD + Dihydrofolate <-> NADH + H+ + Folate | cytosol | 1.5.1.3 | lla:L162872 or dml:Dmul_17300 | -
5,6,7,8-Tetrahydrofolate:NAD+ oxidoreductase | 2 NAD + Tetrahydrofolate <-> 2 NADH + 2 H+ + Folate | cytosol | 1.5.1.3 | lla:L162872 or dml:Dmul_17300 | -
Dihydrofolate:NADP+ oxidoreductase | NADP + Dihydrofolate <-> NADPH + H+ + Folate | cytosol | 1.5.1.3 | lla:L162872 or dml:Dmul_17300 | -
5,6,7,8-Tetrahydrofolate:NAD+ oxidoreductase | NADH + H+ + Dihydrofolate <-> NAD + Tetrahydrofolate | cytosol | 1.5.1.3 | lla:L162872 or dml:Dmul_17300 | -

Subsystem: One carbon pool by folate